De Novo Triacylglycerol Biosynthesis TG(18:3(9Z,12Z,15Z)/20:0/20:0) (SMP0067110, PW068120)

Organism: Mus musculus
Category: Metabolite Pathway / Metabolic

Summary
A triglyceride (TG, triacylglycerol, TAG, or triacylglyceride) is an ester derived from glycerol and three fatty acids. Triglycerides are the main constituents of body fat in humans and other animals, as well as vegetable fat. They are also present in the blood to enable the bidirectional transference of adipose fat and blood glucose from the liver, and are a major component of human skin oils (Wikipedia). De novo biosynthesis of triglycerides is also known as the phosphatidic acid pathway, and it is mainly associated with the liver and adipose tissue. All membrane-localized enzymes are coloured dark green in the image. First, dihydroxyacetone phosphate (or glycerone phosphate) from glycolysis is used by the cytosolic enzyme glycerol-3-phosphate dehydrogenase [NAD(+)] to synthesize sn-glycerol 3-phosphate. Second, the mitochondrial outer membrane enzyme glycerol-3-phosphate acyltransferase esterifies an acyl-group to the sn-1 position of sn-glycerol 3-phosphate to form 1-acyl-sn-glycerol 3-phosphate (lysophosphatidic acid or LPA). The next three steps are localized to the endoplasmic reticulum membrane. The enzyme 1-acyl-sn-glycerol-3-phosphate acyltransferase converts LPA into phosphatidic acid (1,2-diacyl-sn-glycerol 3-phosphate) by esterifying an acyl-group to the sn-2 position of the glycerol backbone. Next, magnesium-dependent phosphatidate phosphatase catalyzes the conversion of phosphatidic acid into diacylglycerol. Last, the enzyme diacylglycerol O-acyltransferase synthesizes triacylglycerol from diacylglycerol and a fatty acyl-CoA.

Proteins
Diacylglycerol O-acyltransferase 1 (Dgat1, Q9Z2A7); Glycerol-3-phosphate acyltransferase 1, mitochondrial (Gpam, Q61586); Phosphatidate phosphatase LPIN1 (Lpin1, Q91ZP3); 1-acyl-sn-glycerol-3-phosphate acyltransferase beta (Agpat2, Q8K3K7); Glycerol-3-phosphate dehydrogenase [NAD(+)], cytoplasmic (Gpd1, P13707)

Metabolites
Coenzyme A; DG(18:3(9Z,12Z,15Z)/20:0/0:0); Dihydroxyacetone phosphate; Eicosanoyl-CoA; Glycerol 3-phosphate; Hydrogen Ion; LPA(18:3(9Z,12Z,15Z)/0:0); NAD; NADH; PA(18:3(9Z,12Z,15Z)/20:0); Phosphate; TG(18:3(9Z,12Z,15Z)/20:0/20:0); Water; alpha-Linolenoyl-CoA

Steps
1. NADH + Dihydroxyacetone phosphate + Hydrogen Ion => NAD + Glycerol 3-phosphate; catalyst: Glycerol-3-phosphate dehydrogenase [NAD(+)], cytoplasmic (Gpd1)
2. alpha-Linolenoyl-CoA + Glycerol 3-phosphate => Coenzyme A + LPA(18:3(9Z,12Z,15Z)/0:0); catalyst: Glycerol-3-phosphate acyltransferase 1, mitochondrial (Gpam)
3. Transport: LPA(18:3(9Z,12Z,15Z)/0:0) [Mitochondrial Outer Membrane] => LPA(18:3(9Z,12Z,15Z)/0:0) [Endoplasmic Reticulum Membrane]
4. Eicosanoyl-CoA + LPA(18:3(9Z,12Z,15Z)/0:0) => Coenzyme A + PA(18:3(9Z,12Z,15Z)/20:0); catalyst: 1-acyl-sn-glycerol-3-phosphate acyltransferase beta (Agpat2)
5. Water + PA(18:3(9Z,12Z,15Z)/20:0) => DG(18:3(9Z,12Z,15Z)/20:0/0:0) + Phosphate; catalyst: Phosphatidate phosphatase LPIN1 (Lpin1)
6. Eicosanoyl-CoA + DG(18:3(9Z,12Z,15Z)/20:0/0:0) => Coenzyme A + TG(18:3(9Z,12Z,15Z)/20:0/20:0); catalyst: Diacylglycerol O-acyltransferase 1 (Dgat1)

Linked pathways
Glycolysis via Dihydroxyacetone phosphate

References
PMID 8944226, PMID 3027100, PMID 3755721, PMID 3015943, PMID 11792863, PMID 11138012, PMID 16141072